# Cardiolipin Biosynthesis CL(12:0/14:1(9Z)/16:0/20:1(13Z)) (SMP0005846, PW006644)

Organism: Saccharomyces cerevisiae
Category: Metabolite Pathway / Metabolic

## Description
The biosynthesis of cardiolipin (CL) begins in the endoplasmic reticulum. Glycerone phosphate interacts with an NADPH resulting in the release of NADP and glycerol 3-phosphate. Glycerol 3-phosphate reacts with glycerol-3-phosphate O-acyltransferase resulting in the release of 1-acyl-sn-glycerol 3-phosphate (lysophosphatidic acid or LysoPA). The resulting compound reacts with an acyl-CoA via lysophosphatidate acyltransferase, resulting in the release of a phosphatidic acid (PA or 1,2-diacyl-sn-glycerol 3-phosphate). Phosphatidic acid is transported to the mitochondrial outer membrane. Once in, it gets transported into the mitochondrial inner membrane. The phosphatidic acid reacts with cytidine triphosphate through a phosphatidate cytidyltransferase resulting in the release of a CDP-diacylglycerol (CDP-DG). The resulting compound reacts with a glycerol 3-phosphate through a CDP-diacylglycerol-glycerol-3-phosphate 3-phosphatidyltransferase resulting in the release of cytidine monophosphate and phosphatidylglycerophosphate (PGP). PGP reacts with phosphatidylglycerophosphatase GEP4 resulting in the release of phosphatidylglycerol (PG). PG reacts with a CDP-DG through a cardiolipin synthase resulting in the release of CL and cytidine monophosphate. Cardiolipin remodelling begins with the removal of an acyl chain to form 1-monolysocardiolipin (1-MLCL) via the lipase Cld1p. This is followed by the enzyme Taz1p transferring an acyl chain from a phospholipid (e.g. phosphatidylcholine) to reform cardiolipin.

## Proteins
Glycerol-3-phosphate O-acyltransferase 2 (GPT2, P36148); Glycerol-3-phosphate O-acyltransferase 1 (SCT1, P32784); acyl-CoA:lyso-phospholipid acyltransferase (ALE1, Q08548); Probable 1-acyl-sn-glycerol-3-phosphate acyltransferase (SLC1, P33333); Lipase 4 (TGL4, P36165); Lysophosphatidic acid:oleoyl-CoA acyltransferase 1 (LOA1, Q06508); Lipase 5 (TGL5, Q12043); CDP-diacylglycerol--glycerol-3-phosphate 3-phosphatidyltransferase (PGS1, P25578); Phosphatidate cytidylyltransferase, mitochondrial (TAM41, P53230); Phosphatidylglycerophosphatase GEP4, mitochondrial (GEP4, P38812); Protein UPS1, mitochondrial (UPS1, Q05776); Mitochondrial distribution and morphology protein 34 (MDM34, P53083); Phosphatidate cytidylyltransferase (CDS1, P38221); Mitochondrial distribution and morphology protein 35 (MDM35, O60200); Maintenance of mitochondrial morphology protein 1 (MMM1, P41800); Mitochondrial distribution and morphology protein 10 (MDM10, P18409); Mitochondrial distribution and morphology protein 12 (MDM12, Q92328); Cardiolipin synthase (CMP-forming) (CRD1, Q07560); lipase Cldp1 (CENPK1137D_3078, N1P9W4); transacylase Taz1p (CENPK1137D_1833, N1NWI7)

## Metabolites
(2E)-Hexadecenoyl-CoA; 1-MLCL(0:0/12:0/14:1(9Z)/16:0); 1-palmitoylglycerol 3-phosphate; 2-MLCL(12:0/14:1(9Z)/16:0/0:0); CDP-DG(12:0/14:1(9Z)); CDP-DG(16:0/20:1(13Z)); CL(12:0/14:1(9Z)/16:0/20:1(13Z)); Coenzyme A; Cytidine monophosphate; Cytidine triphosphate; Glycerol 3-phosphate; Glycerone phosphate; Hydrogen Ion; NADP; NADPH; PA(12:0/14:1(9Z)); PG(16:0/16:0); PGP(16:0/16:0); Palmityl-CoA; Phosphate; Pyrophosphate; Water

## Reactions and transport
1. Hydrogen Ion + Glycerone phosphate + NADPH => NADP + Glycerol 3-phosphate
2. (2E)-Hexadecenoyl-CoA + Glycerol 3-phosphate => Coenzyme A + 1-palmitoylglycerol 3-phosphate; catalysed by Glycerol-3-phosphate O-acyltransferase (GPT2, SCT1)
3. Palmityl-CoA + 1-palmitoylglycerol 3-phosphate => Coenzyme A + PA(12:0/14:1(9Z)); catalysed by oleoyl-CoA: lysophosphatidate acyltransferase (LOA1, ALE1, TGL4, SLC1, TGL5)
4. Transport: PA(12:0/14:1(9Z)) [Mitochondrial Outer Membrane] => PA(12:0/14:1(9Z)) [Inner Membrane]; transporter: Ups1/Mdm35p heterodimer (UPS1, MDM35)
5. Transport: PA(12:0/14:1(9Z)) [Endoplasmic Reticulum] => PA(12:0/14:1(9Z)) [Mitochondrial Outer Membrane]; transporter: ERMES COMPLEX (MMM1, MDM12, MDM10, MDM34)
6. PA(12:0/14:1(9Z)) + Cytidine triphosphate + Hydrogen Ion => CDP-DG(12:0/14:1(9Z)) + Pyrophosphate; catalysed by Phosphatidate cytidylyltransferase (CDS1, TAM41); EC 2.7.7.41
7. CDP-DG(12:0/14:1(9Z)) + Glycerol 3-phosphate => Cytidine monophosphate + PGP(16:0/16:0) + Hydrogen Ion; catalysed by CDP-diacylglycerol--glycerol-3-phosphate 3-phosphatidyltransferase (PGS1); EC 2.7.8.5
8. Water + PGP(16:0/16:0) => PG(16:0/16:0) + Phosphate; catalysed by Phosphatidylglycerophosphatase GEP4, mitochondrial (GEP4); EC 3.1.3.27
9. CDP-DG(16:0/20:1(13Z)) + PG(16:0/16:0) => Cytidine monophosphate + Hydrogen Ion + CL(12:0/14:1(9Z)/16:0/20:1(13Z)); catalysed by Cardiolipin synthase (CMP-forming) (CRD1); EC 2.7.8.41
10. CL(12:0/14:1(9Z)/16:0/20:1(13Z)) => CL(12:0/14:1(9Z)/16:0/20:1(13Z)) (the change is not specified)
11. CL(12:0/14:1(9Z)/16:0/20:1(13Z)) => 1-MLCL(0:0/12:0/14:1(9Z)/16:0); catalysed by lipase Cldp1 (CENPK1137D_3078)
12. 1-MLCL(0:0/12:0/14:1(9Z)/16:0) => 2-MLCL(12:0/14:1(9Z)/16:0/0:0)
13. 2-MLCL(12:0/14:1(9Z)/16:0/0:0) => 2-MLCL(12:0/14:1(9Z)/16:0/0:0) (the change is not specified)
14. 2-MLCL(12:0/14:1(9Z)/16:0/0:0) => CL(12:0/14:1(9Z)/16:0/20:1(13Z)); catalysed by transacylase Taz1p (CENPK1137D_1833)

## References
PMID 8196651, PMID 7961476, PMID 15210723, PMID 7476212, PMID 8789261, PMID 9169874, PMID 11544256, PMID 8196765, PMID 24374639, PMID 7608137, PMID 1332308, PMID 8972579, PMID 8203164